One subsystem of Path2Models BMID000000140736, a genome-scale metabolic model of Sphingobium chlorophenolicum L-1: 3 reactions and 2 genes.
The model assigns no subsystems; reactions are grouped by the KEGG pathway of their KEGG reaction, so a group may be only a fragment of its pathway. Arrows are two-way because the pipeline did not curate directions.

- H2O + 2-hydroxylamino-4,6-dinitrotoluene + 2 NAD(+) ⇌ 2 H(+) + 2 NADH(2-) + 2,4,6-trinitrotoluene in the intracellular. R08042 (EC 1.-.-.-), encoded by Sphch_3279 or Sphch_3473.
- 2 H(+) + 2 NADH(2-) + 2,4,6-trinitrotoluene ⇌ 4-hydroxylamino-2,6-dinitrotoluene + H2O + 2 NAD(+) in the intracellular. R08017 (EC 1.-.-.-), encoded by Sphch_3279 or Sphch_3473.
- 2 H(+) + 2,4,6-trinitrotoluene + 2 NADPH ⇌ 4-hydroxylamino-2,6-dinitrotoluene + H2O + 2 NADP(+) in the intracellular. R08014 (EC 1.-.-.-, 1.7.1.-), encoded by Sphch_3279 or Sphch_3473.

Subsystem: Nitrotoluene degradation